One subsystem of Path2Models BMID000000142531, a genome-scale metabolic model of Alteromonas macleodii (strain English Channel 673): 10 reactions and 9 genes.
The model assigns no subsystems; reactions are grouped by the KEGG pathway of their KEGG reaction, so a group may be only a fragment of its pathway. Arrows are two-way because the pipeline did not curate directions.

- D-xylulose 5-phosphate(2-) ⇌ D-ribulose 5-phosphate(2-) in the intracellular. D-Ribulose-5-phosphate 3-epimerase (EC 5.1.3.1), encoded by AMEC673_01735.
- H(+) + diphosphate(3-) + UDP-D-glucose(2-) ⇌ H(+) + UTP (3-) + alpha-D-glucose 1-phosphate(2-) in the intracellular. UTP:alpha-D-glucose-1-phosphate uridylyltransferase (EC 2.7.7.9), encoded by AMEC673_04460.
- D-glucopyranuronate ⇌ D-fructuronate in the intracellular. D-glucuronate aldose-ketose-isomerase (EC 5.3.1.12), encoded by AMEC673_11660.
- H(+) + NADH(2-) + D-fructuronate ⇌ D-mannonate + NAD(+) in the intracellular. D-Mannonate:NAD+ 5-oxidoreductase (EC 1.1.1.57), encoded by AMEC673_11665.
- H2O + UDP-D-glucose(2-) + 2 NAD(+) ⇌ 3 H(+) + 2 NADH(2-) + UDP-alpha-D-glucuronate(3-) in the intracellular. UDP-glucose:NAD+ 6-oxidoreductase (EC 1.1.1.22), encoded by AMEC673_16830.
- H(+) + NADH(2-) + 3-deoxy-D-glycero-hexo-2,5-diulosonate ⇌ 2-dehydro-3-deoxy-D-gluconate + NAD(+) in the intracellular. 2-Dehydro-3-deoxy-D-gluconate:NAD+ 5-oxidoreductase (EC 1.1.1.125, 1.1.1.127), encoded by AMEC673_11625.
- H2O + 2-dehydro-3-deoxy-D-gluconate ⇌ D-altronate in the intracellular. D-altronate hydro-lyase (2-dehydro-3-deoxy-D-gluconate-forming) (EC 4.2.1.7), encoded by AMEC673_11655.
- D-Tagaturonate ⇌ alpha-D-galacturonate in the intracellular. D-Galacturonate aldose-ketose-isomerase (EC 5.3.1.12), encoded by AMEC673_11660.
- H2O + a pectin ⇌ methanol + Pectate in the intracellular. Pectin pectylhydrolase (EC 3.1.1.11), encoded by AMEC673_11700.
- 5-dehydro-4-deoxy-D-glucuronate ⇌ 3-deoxy-D-glycero-hexo-2,5-diulosonate in the intracellular. 5-Dehydro-4-deoxy-D-glucuronate ketol-isomerase (EC 5.3.1.17), encoded by AMEC673_11630.

Genes: AMEC673_01735, AMEC673_04460, AMEC673_16830, AMEC673_11660, AMEC673_11665, AMEC673_11655, AMEC673_11700, AMEC673_11630, AMEC673_11625

Subsystem: Pentose and glucuronate interconversions